Path2Models BMID000000140641: Thiamine metabolism
Organism: Acinetobacter baumannii MDR-ZJ06
10 reactions and 9 genes.
The model assigns no subsystems; reactions are grouped by the KEGG pathway of their KEGG reaction, so a group may be only a fragment of its pathway. Arrows are two-way because the pipeline did not curate directions.

1. glycine oxidase (MNXR17317_i), EC 1.4.3.19
   2-iminoacetate ⇌ glycine  (intracellular)
   Genes: ABZJ_00897
   KEGG R07463

2. L-cysteine:[ThiI] sulfurtransferase (MNXR48815_i), EC 2.8.1.7
   L-cysteine zwitterion + [Enzyme]-cysteine ⇌ L-alanine zwitterion + [Enzyme]-S-sulfanylcysteine  (intracellular)
   Genes: ABZJ_01606 or ABZJ_01820
   KEGG R07460

3. ATP:4-methyl-5-(2-hydroxyethyl)-thiazole 2-phosphotransferase (MNXR2946_i), EC 2.7.1.50
   H(+) + ADP + 4-methyl-5-(2-phosphonatooxyethyl)thiazole(2-) ⇌ ATP + 5-(2-hydroxyethyl)-4-methylthiazole  (intracellular)
   Genes: ABZJ_02446
   KEGG R04448

4. ATP:4-amino-2-methyl-5-phosphomethylpyrimidine phosphotransferase (MNXR55840_i), EC 2.7.4.7
   2-Methyl-4-amino-5-hydroxymethylpyrimidine diphosphate + ADP ⇌ ATP + 4-amino-2-methyl-5-phosphonatomethylpyrimidine(2-)  (intracellular)
   Genes: ABZJ_00821
   KEGG R04509

5. ATP:4-amino-5-hydroxymethyl-2-methylpyrimidine 5-phosphotransferase (MNXR2985_i), EC 2.7.1.49
   H(+) + ADP + 4-amino-2-methyl-5-phosphonatomethylpyrimidine(2-) ⇌ ATP + 4-amino-5-hydroxymethyl-2-methylpyrimidine  (intracellular)
   Genes: ABZJ_00821
   KEGG R03471

6. R03472 (MNXR15334_i)
   4-amino-5-hydroxymethyl-2-methylpyrimidine ⇌ 5-amino-1-(5-phosphonato-D-ribosyl)imidazol-3-ium  (intracellular)
   Genes: ABZJ_00301
   KEGG R03472

7. 2-methyl-4-amino-5-hydroxymethylpyrimidine-diphosphate:4-methyl-5-(2-phosphoethyl)-thiazole 2-methyl-4-aminopyridine-5-methenyltransferase (MNXR55960_i), EC 2.5.1.3
   H(+) + 2-Methyl-4-amino-5-hydroxymethylpyrimidine diphosphate + 4-methyl-5-(2-phosphonatooxyethyl)thiazole(2-) ⇌ diphosphate(3-) + thiamine(1+) monophosphate(2-)  (intracellular)
   Genes: ABZJ_02920
   KEGG R03223

8. ATP:thiamin-phosphate phosphotransferase (MNXR55959_i), EC 2.7.4.16
   ATP + thiamine(1+) monophosphate(2-) ⇌ ADP + Thiamine diphosphate  (intracellular)
   Genes: ABZJ_03781
   KEGG R00617

9. Thiamin diphosphate phosphohydrolase (MNXR55934_i), EC 3.6.1.15
   H2O + Thiamine diphosphate ⇌ H(+) + thiamine(1+) monophosphate(2-) + phosphate  (intracellular)
   Genes: ABZJ_03781
   KEGG R00615

10. 1-Deoxy-D-xylulose-5-phosphate pyruvate-lyase (carboxylating) (MNXR1819_i), EC 2.2.1.7
   H(+) + pyruvate + D-glyceraldehyde 3-phosphate ⇌ CO(2) + 1-deoxy-D-xylulose 5-phosphate(2-)  (intracellular)
   Genes: ABZJ_03489
   KEGG R05636

Genes: ABZJ_03781, ABZJ_00897, ABZJ_01606, ABZJ_01820, ABZJ_00301, ABZJ_02446, ABZJ_00821, ABZJ_02920, ABZJ_03489